Metabolic pathways - Geobacter anodireducens (part 3 of 5)
KEGG pathway gao01100
Organism: Geobacter anodireducens (Prokaryotes > Bacteria > Thermodesulfobacteriota > Geobacter)
The steps and any description are KEGG's general ones. This genome's genes are matched to them by orthology.
Only part of this genome's gene assignments is listed here.

Heme biosynthesis, plants and bacteria, glutamate => heme (module M00121, partly present):
Step 1: L-Glutamate <=> L-Glutamyl-tRNA(Glu). tRNA(Glu) + L-Glutamate + ATP <=> L-Glutamyl-tRNA(Glu) + Diphosphate + AMP (R05578, EC 6.1.1.17). Catalysed by glutamyl-tRNA synthetase: A2G06_10730.
Step 2: L-Glutamyl-tRNA(Glu) <=> (S)-4-Amino-5-oxopentanoate. Reaction R04109 (A2G06_15350), as in step 1 of module M00846.
Step 3: (S)-4-Amino-5-oxopentanoate <=> 5-Aminolevulinate. Reaction R02272.
Step 4: 5-Aminolevulinate <=> Porphobilinogen. Reaction R00036 (A2G06_15760), as in step 3 of module M00846.
Step 5: Porphobilinogen <=> Hydroxymethylbilane. Reaction R00084 (A2G06_15355), as in step 4 of module M00846.
Step 6: Hydroxymethylbilane <=> Uroporphyrinogen III. Reaction R03165 (A2G06_15360), as in step 5 of module M00846.
Step 7: Uroporphyrinogen III <=> Coproporphyrinogen III. Uroporphyrinogen III <=> Coproporphyrinogen III + 4 CO2 (R03197, EC 4.1.1.37). Catalysed by uroporphyrinogen decarboxylase: A2G06_16315.
Step 8: Coproporphyrinogen III <=> Protoporphyrinogen IX. Reaction R03220 or R06895.
Step 9: Protoporphyrinogen IX <=> Protoporphyrin. Reaction R03222 or R09489 or R12605.
Step 10: Protoporphyrin <=> Heme. Reaction R00310.

PreQ1 biosynthesis, GTP => 7-Aminomethyl-7-deazaguanine (module M00988, partly present):
Step 1: GTP <=> Formamidopyrimidine nucleoside triphosphate. Reaction R00428 (A2G06_02255), as in step 1 of module M00126.
Step 2: Formamidopyrimidine nucleoside triphosphate <=> 2,5-Diaminopyrimidine nucleoside triphosphate. Reaction R05046 (A2G06_02255), as in step 2 of module M00126.
Step 3: 2,5-Diaminopyrimidine nucleoside triphosphate <=> 2,5-Diamino-6-(5'-triphosphoryl-3',4'-trihydroxy-2'-oxopentyl)-amino-4-oxopyrimidine. Reaction R05048 (A2G06_02255), as in step 3 of module M00126.
Step 4: 2,5-Diamino-6-(5'-triphosphoryl-3',4'-trihydroxy-2'-oxopentyl)-amino-4-oxopyrimidine <=> 7,8-Dihydroneopterin 3'-triphosphate. Reaction R04639 (A2G06_02255), as in step 4 of module M00126.
Step 5: 7,8-Dihydroneopterin 3'-triphosphate <=> 6-Carboxy-5,6,7,8-tetrahydropterin. 7,8-Dihydroneopterin 3'-triphosphate + H2O <=> 6-Carboxy-5,6,7,8-tetrahydropterin + Acetaldehyde + Triphosphate (R09959, EC 4.1.2.50). Catalysed by 6-pyruvoyltetrahydropterin/6-carboxytetrahydropterin synthase: A2G06_08370.
Step 6: 6-Carboxy-5,6,7,8-tetrahydropterin <=> 7-Carboxy-7-carbaguanine. Reaction R10002.
Step 7: 7-Carboxy-7-carbaguanine <=> 7-Cyano-7-carbaguanine. 2 ATP + Ammonia + 7-Carboxy-7-carbaguanine <=> 2 AMP + 2 Diphosphate + 7-Cyano-7-carbaguanine (R09978, EC 6.3.4.20). Catalysed by 7-cyano-7-deazaguanine synthase: A2G06_02250.
Step 8: 7-Cyano-7-carbaguanine <=> 7-Aminomethyl-7-carbaguanine. Reaction R07605.

De novo pyrimidine biosynthesis, glutamine (+ PRPP) => UMP (module M00051, partly present):
Step 1: L-Glutamine <=> Carbamoyl phosphate. 2 ATP + L-Glutamine + HCO3- + H2O <=> 2 ADP + Orthophosphate + L-Glutamate + Carbamoyl phosphate (R00575, EC 6.3.5.5). Catalysed by carbamoyl-phosphate synthase large subunit: carB (A2G06_09175); carbamoyl-phosphate synthase small subunit: A2G06_10530.
Step 2: Carbamoyl phosphate <=> N-Carbamoyl-L-aspartate. Carbamoyl phosphate + L-Aspartate <=> Orthophosphate + N-Carbamoyl-L-aspartate (R01397, EC 2.1.3.2). Catalysed by aspartate carbamoyltransferase catalytic subunit: A2G06_10540.
Step 3: N-Carbamoyl-L-aspartate <=> (S)-Dihydroorotate. Reaction R01993.
Step 4: (S)-Dihydroorotate <=> Orotate. (S)-Dihydroorotate + NAD+ <=> Orotate + H+ + NADH (R01869, EC 1.3.1.14). Catalysed by dihydroorotate dehydrogenase (NAD+) catalytic subunit: A2G06_08175.
Step 5: Orotate + 5-Phospho-alpha-D-ribose 1-diphosphate <=> Orotidine 5'-phosphate. Orotidine 5'-phosphate + Diphosphate <=> Orotate + 5-Phospho-alpha-D-ribose 1-diphosphate (R01870, EC 2.4.2.10). Catalysed by orotate phosphoribosyltransferase: A2G06_08840.
Step 6: Orotidine 5'-phosphate <=> UMP. Orotidine 5'-phosphate <=> UMP + CO2 (R00965, EC 4.1.1.23). Catalysed by orotidine-5'-phosphate decarboxylase: A2G06_09695.

Arginine biosynthesis, glutamate => acetylcitrulline => arginine (module M00845, partly present):
Step 1: L-Glutamate <=> N-Acetyl-L-glutamate. Acetyl-CoA + L-Glutamate <=> CoA + N-Acetyl-L-glutamate (R00259, EC 2.3.1.1). Catalysed by amino-acid N-acetyltransferase: A2G06_06580; glutamate N-acetyltransferase / amino-acid N-acetyltransferase: A2G06_06630.
Step 2: N-Acetyl-L-glutamate <=> N-Acetyl-L-glutamate 5-phosphate. Reaction R02649.
Step 3: N-Acetyl-L-glutamate 5-phosphate <=> N-Acetyl-L-glutamate 5-semialdehyde. N-Acetyl-L-glutamate 5-semialdehyde + Orthophosphate + NADP+ <=> N-Acetyl-L-glutamate 5-phosphate + NADPH + H+ (R03443, EC 1.2.1.38). Catalysed by N-acetyl-gamma-glutamyl-phosphate reductase: argC (A2G06_13565).
Step 4: N-Acetyl-L-glutamate 5-semialdehyde <=> N-Acetylornithine. N-Acetylornithine + 2-Oxoglutarate <=> N-Acetyl-L-glutamate 5-semialdehyde + L-Glutamate (R02283, EC 2.6.1.11). Catalysed by acetylornithine/N-succinyldiaminopimelate aminotransferase: A2G06_15680.
Step 5: N-Acetylornithine + Carbamoyl phosphate <=> N-Acetyl-L-citrulline. Reaction R07245.
Step 6: N-Acetyl-L-citrulline <=> L-Citrulline. Reaction R09107.
Step 7: L-Citrulline + L-Aspartate <=> N-(L-Arginino)succinate. Reaction R01954 (A2G06_15670), as in step 2 of module M00844.
Step 8: N-(L-Arginino)succinate <=> L-Arginine + Fumarate. Reaction R01086 (A2G06_15655), as in step 3 of module M00844.

Pyrimidine deoxyribonucleotide biosynthesis, UDP => dTTP (module M00938, partly present):
Step 1: UDP <=> dUDP. Reaction R02018.
Step 2: dUDP <=> dUTP. ATP + dUDP <=> ADP + dUTP (R02331, EC 2.7.4.6). Catalysed by nucleoside-diphosphate kinase: A2G06_11245.
Step 3: dUTP <=> dUMP. dUTP + H2O <=> dUMP + Diphosphate (R02100, EC 3.6.1.23). Catalysed by dUTP diphosphatase: A2G06_09025.
Step 4: dUMP <=> dTMP. 5,10-Methylenetetrahydrofolate + dUMP + NADPH + H+ <=> Tetrahydrofolate + dTMP + NADP+ (R06613, EC 2.1.1.148). Catalysed by thymidylate synthase (FAD): A2G06_14615.
Step 5: dTMP <=> dTDP. ATP + dTMP <=> ADP + dTDP (R02094, EC 2.7.4.9). Catalysed by dTMP kinase: A2G06_06175, A2G06_15440.
Step 6: dTDP <=> dTTP. ATP + dTDP <=> ADP + dTTP (R02093, EC 2.7.4.6). Catalysed by nucleoside-diphosphate kinase: A2G06_11245.

Guanine ribonucleotide biosynthesis, IMP => GDP,GTP (module M00050, partly present):
Step 1: IMP <=> Xanthosine 5'-phosphate. IMP + NAD+ + H2O <=> Xanthosine 5'-phosphate + NADH + H+ (R01130, EC 1.1.1.205). Catalysed by IMP dehydrogenase: A2G06_06320.
Step 2: Xanthosine 5'-phosphate <=> GMP. ATP + Xanthosine 5'-phosphate + Ammonia <=> AMP + Diphosphate + GMP (R01230, EC 6.3.5.2). Catalysed by GMP synthase (glutamine-hydrolysing): guaA (A2G06_06325). Alternatively: ATP + Xanthosine 5'-phosphate + L-Glutamine + H2O <=> AMP + Diphosphate + GMP + L-Glutamate (R01231, EC 6.3.5.2). Catalysed by GMP synthase (glutamine-hydrolysing): guaA.
Step 3: GMP <=> GDP. Reaction R00332.
Step 4: GDP <=> GTP. ATP + GDP <=> ADP + GTP (R00330, EC 2.7.4.6). Catalysed by nucleoside-diphosphate kinase: A2G06_11245.

Pyrimidine ribonucleotide biosynthesis, UMP => UDP/UTP,CDP/CTP (module M00052, partly present):
Step 1: UMP <=> UDP. Reaction R00158.
Step 2: UDP <=> UTP. ATP + UDP <=> ADP + UTP (R00156, EC 2.7.4.6). Catalysed by nucleoside-diphosphate kinase: A2G06_11245.
Step 3: UTP <=> CTP. ATP + UTP + Ammonia <=> ADP + Orthophosphate + CTP (R00571, EC 6.3.4.2). Catalysed by CTP synthase: pyrG (A2G06_07380). Alternatively: ATP + UTP + L-Glutamine + H2O <=> ADP + Orthophosphate + CTP + L-Glutamate (R00573, EC 6.3.4.2). Catalysed by CTP synthase: pyrG.
Step 4: CTP <=> CDP. ATP + CDP <=> ADP + CTP (R00570, EC 2.7.4.6). Catalysed by nucleoside-diphosphate kinase: A2G06_11245.

Deoxyribonucleotide biosynthesis, ADP/GDP/CDP/UDP => dATP/dGTP/dCTP/dUTP (module M00053, partly present):
Step 1: ADP <=> dADP. Reaction R02017.
Step 2: dADP <=> dATP. ATP + dADP <=> ADP + dATP (R01137, EC 2.7.4.6). Catalysed by nucleoside-diphosphate kinase: A2G06_11245.
Step 3: New starting compound: GDP <=> dGDP. Reaction R02019.
Step 4: dGDP <=> dGTP. ATP + dGDP <=> ADP + dGTP (R01857, EC 2.7.4.6). Catalysed by nucleoside-diphosphate kinase: A2G06_11245.
Step 5: New starting compound: CDP <=> dCDP. Reaction R02024.
Step 6: dCDP <=> dCTP. ATP + dCDP <=> ADP + dCTP (R02326, EC 2.7.4.6). Catalysed by nucleoside-diphosphate kinase: A2G06_11245.
Step 7: New starting compound: UDP <=> dUDP. Reaction R02018.
Step 8: dUDP <=> dUTP. Reaction R02331 (A2G06_11245), as in step 2 of module M00938.

Adenine ribonucleotide degradation, AMP => Urate (module M00958, partly present):
Step 1: AMP <=> IMP. Reaction R00181.
Step 2: IMP <=> Inosine. IMP + H2O <=> Inosine + Orthophosphate (R01126, EC 3.1.3.5). Catalysed by 5'-nucleotidase: A2G06_01165; 5'/3'-nucleotidase: A2G06_09370.
Step 3: From the substrate of step 1: AMP <=> Adenosine. AMP + H2O <=> Adenosine + Orthophosphate (R00183, EC 3.1.3.5). Catalysed by 5'-nucleotidase: A2G06_01165; 5'/3'-nucleotidase: A2G06_09370.
Step 4: Adenosine <=> Inosine. Adenosine + H2O <=> Inosine + Ammonia (R01560, EC 3.5.4.4). Catalysed by purine-nucleoside/S-methyl-5'-thioadenosine phosphorylase / adenosine deaminase: A2G06_16025.
Step 5: Inosine <=> Hypoxanthine. Inosine + Orthophosphate <=> Hypoxanthine + alpha-D-Ribose 1-phosphate (R01863, EC 2.4.2.1). Catalysed by purine-nucleoside/S-methyl-5'-thioadenosine phosphorylase / adenosine deaminase: A2G06_16025; purine/pyrimidine-nucleoside phosphorylase: A2G06_10290.
Step 6: Hypoxanthine <=> Xanthine. Reaction R01768 or R01769.
Step 7: Xanthine <=> Urate. Reaction R02103 or R02107.

Phenylalanine biosynthesis, chorismate => phenylpyruvate => phenylalanine (module M00024, partly present):
Step 1: Chorismate <=> Prephenate (R01715, EC 5.4.99.5). Catalysed by chorismate mutase: A2G06_07760; chorismate mutase / prephenate dehydratase: A2G06_04525.
Step 2: Prephenate <=> Phenylpyruvate. Prephenate <=> Phenylpyruvate + H2O + CO2 (R01373, EC 4.2.1.51). Catalysed by chorismate mutase / prephenate dehydratase: A2G06_04525.
Step 3: Phenylpyruvate <=> L-Phenylalanine. L-Phenylalanine + 2-Oxoglutarate <=> Phenylpyruvate + L-Glutamate (R00694, EC 2.6.1.1, 2.6.1.9). Catalysed by aspartate aminotransferase: A2G06_10625; histidinol-phosphate aminotransferase: A2G06_14580; aspartate aminotransferase: A2G06_11490.

C10-C20 isoprenoid biosynthesis, bacteria (module M00364, partly present):
Step 1: Dimethylallyl diphosphate + Isopentenyl diphosphate <=> Geranyl diphosphate. Dimethylallyl diphosphate + Isopentenyl diphosphate <=> Diphosphate + Geranyl diphosphate (R01658, EC 2.5.1.1). Catalysed by geranylgeranyl diphosphate synthase, type II: A2G06_08125.
Step 2: Geranyl diphosphate + Isopentenyl diphosphate <=> trans,trans-Farnesyl diphosphate. Geranyl diphosphate + Isopentenyl diphosphate <=> Diphosphate + trans,trans-Farnesyl diphosphate (R02003, EC 2.5.1.10). Catalysed by geranylgeranyl diphosphate synthase, type II: A2G06_08125.
Step 3: trans,trans-Farnesyl diphosphate + Isopentenyl diphosphate <=> Geranylgeranyl diphosphate. trans,trans-Farnesyl diphosphate + Isopentenyl diphosphate <=> Diphosphate + Geranylgeranyl diphosphate (R02061, EC 2.5.1.29). Catalysed by geranylgeranyl diphosphate synthase, type II: A2G06_08125.

Methionine degradation (module M00035, partly present):
Step 1: L-Methionine <=> S-Adenosyl-L-methionine. Orthophosphate + Diphosphate + S-Adenosyl-L-methionine <=> ATP + L-Methionine + H2O (R00177, EC 2.5.1.6). Catalysed by S-adenosylmethionine synthetase: A2G06_07455, A2G06_12080.
Step 2: S-Adenosyl-L-methionine <=> S-Adenosyl-L-homocysteine. S-Adenosyl-L-methionine + DNA cytosine <=> S-Adenosyl-L-homocysteine + 5-Methylcytosine in DNA (R04858, EC 2.1.1.37). Catalysed by DNA (cytosine-5)-methyltransferase 1: A2G06_00865, A2G06_02015, A2G06_02345.
Step 3: S-Adenosyl-L-homocysteine <=> L-Homocysteine. S-Adenosyl-L-homocysteine + H2O <=> Adenosine + L-Homocysteine (R00192, EC 3.13.2.1). Catalysed by adenosylhomocysteinase: A2G06_07480.
Step 4: L-Serine + L-Homocysteine <=> L-Cystathionine. Reaction R01290.

Adenine ribonucleotide biosynthesis, IMP => ADP,ATP (module M00049, partly present):
Step 1: IMP <=> N6-(1,2-Dicarboxyethyl)-AMP. Reaction R01135.
Step 2: N6-(1,2-Dicarboxyethyl)-AMP <=> AMP. N6-(1,2-Dicarboxyethyl)-AMP <=> Fumarate + AMP (R01083, EC 4.3.2.2). Catalysed by adenylosuccinate lyase: A2G06_08865.
Step 3: AMP <=> ADP. ATP + AMP <=> 2 ADP (R00127, EC 2.7.4.3). Catalysed by adenylate kinase: A2G06_13350.
Step 4: ADP <=> ATP. ATP + NDP <=> ADP + Nucleoside triphosphate (R00331, EC 2.7.4.6). Catalysed by nucleoside-diphosphate kinase: A2G06_11245.

ADP-LDmanHep biosynthesis, sedoheptulose-7P => ADP-LDmanHep (module M00064, partly present):
Step 1: Sedoheptulose 7-phosphate <=> D-glycero-beta-D-manno-Heptose 7-phosphate (R05645, EC 5.3.1.28). Catalysed by D-sedoheptulose 7-phosphate isomerase: A2G06_06445.
Step 2: D-glycero-beta-D-manno-Heptose 7-phosphate <=> D-glycero-beta-D-manno-Heptose 1,7-bisphosphate. Reaction R05646.
Step 3: D-glycero-beta-D-manno-Heptose 1,7-bisphosphate <=> D-glycero-beta-D-manno-Heptose 1-phosphate. D-glycero-beta-D-manno-Heptose 1,7-bisphosphate + H2O <=> D-glycero-beta-D-manno-Heptose 1-phosphate + Orthophosphate (R05647, EC 3.1.3.82). Catalysed by D-glycero-D-manno-heptose 1,7-bisphosphate phosphatase: A2G06_06460.
Step 4: D-glycero-beta-D-manno-Heptose 1-phosphate <=> ADP-D-glycero-beta-D-manno-heptose. Reaction R05644.
Step 5: ADP-D-glycero-beta-D-manno-heptose <=> ADP-L-glycero-beta-D-manno-heptose (R05176, EC 5.1.3.20). Catalysed by ADP-L-glycero-D-manno-heptose 6-epimerase: A2G06_15500.

C1-unit interconversion, prokaryotes (module M00140, partly present):
Step 1: Tetrahydrofolate <=> 5,10-Methylenetetrahydrofolate. 5,10-Methylenetetrahydrofolate + Glycine + H2O <=> Tetrahydrofolate + L-Serine (R00945, EC 2.1.2.1). Catalysed by glycine hydroxymethyltransferase: glyA (A2G06_08965).
Step 2: 5,10-Methylenetetrahydrofolate <=> 5,10-Methenyltetrahydrofolate. 5,10-Methylenetetrahydrofolate + NADP+ <=> 5,10-Methenyltetrahydrofolate + NADPH (R01220, EC 1.5.1.5). Catalysed by methylenetetrahydrofolate dehydrogenase (NADP+) / methenyltetrahydrofolate cyclohydrolase: A2G06_00805.
Step 3: 5,10-Methenyltetrahydrofolate <=> 10-Formyltetrahydrofolate. 5,10-Methenyltetrahydrofolate + H2O <=> 10-Formyltetrahydrofolate + H+ (R01655, EC 3.5.4.9). Catalysed by methylenetetrahydrofolate dehydrogenase (NADP+) / methenyltetrahydrofolate cyclohydrolase: A2G06_00805.
Step 4: 10-Formyltetrahydrofolate <=> Tetrahydrofolate. Reaction R00943.

NAD biosynthesis, aspartate => quinolinate => NAD (module M00115, partly present):
Step 1: L-Aspartate <=> Iminoaspartate. L-Aspartate + Oxygen <=> Iminoaspartate + Hydrogen peroxide (R00481, EC 1.4.3.16). Catalysed by L-aspartate oxidase: A2G06_07765.
Step 2: Iminoaspartate <=> Quinolinate. Reaction R04292.
Step 3: Quinolinate <=> Nicotinate D-ribonucleotide. Reaction R03348.
Step 4: Nicotinate D-ribonucleotide <=> Deamino-NAD+. ATP + Nicotinate D-ribonucleotide <=> Diphosphate + Deamino-NAD+ (R03005, EC 2.7.7.18). Catalysed by nicotinate-nucleotide adenylyltransferase: A2G06_15125.
Step 5: Deamino-NAD+ <=> NAD+. ATP + Deamino-NAD+ + Ammonia <=> AMP + Diphosphate + NAD+ (R00189, EC 6.3.1.5). Catalysed by NAD+ synthase: A2G06_03385.

Biotin biosynthesis, pimeloyl-ACP/CoA => biotin (module M00123, partly present):
Step 1: Pimeloyl-[acyl-carrier protein] <=> 8-Amino-7-oxononanoate. Reaction R10124.
Step 2: New starting compound: Pimeloyl-CoA <=> 8-Amino-7-oxononanoate. Reaction R03210.
Step 3: 8-Amino-7-oxononanoate <=> 7,8-Diaminononanoate. S-Adenosyl-L-methionine + 8-Amino-7-oxononanoate <=> S-Adenosyl-4-methylthio-2-oxobutanoate + 7,8-Diaminononanoate (R03231, EC 2.6.1.62). Catalysed by adenosylmethionine---8-amino-7-oxononanoate aminotransferase: A2G06_09090.
Step 4: 7,8-Diaminononanoate <=> Dethiobiotin. ATP + 7,8-Diaminononanoate + CO2 <=> ADP + Orthophosphate + Dethiobiotin (R03182, EC 6.3.3.3). Catalysed by dethiobiotin synthetase: A2G06_09085.
Step 5: Dethiobiotin <=> Biotin. Dethiobiotin + Sulfur donor + 2 S-Adenosyl-L-methionine + 2 e- + 2 H+ <=> Biotin + 2 L-Methionine + 2 5'-Deoxyadenosine (R01078, EC 2.8.1.6). Catalysed by biotin synthase: A2G06_09080.

Leucine biosynthesis, 2-oxoisovalerate => 2-oxoisocaproate (module M00432, partly present):
Step 1: 3-Methyl-2-oxobutanoic acid + Acetyl-CoA <=> alpha-Isopropylmalate. alpha-Isopropylmalate + CoA <=> Acetyl-CoA + 3-Methyl-2-oxobutanoic acid + H2O (R01213, EC 2.3.3.13). Catalysed by 2-isopropylmalate synthase: A2G06_07325, A2G06_07920.
Step 2: alpha-Isopropylmalate => (2R,3S)-3-Isopropylmalate. alpha-Isopropylmalate <=> 2-Isopropylmaleate + H2O (R03968, EC 4.2.1.33). Catalysed by 3-isopropylmalate/(R)-2-methylmalate dehydratase large subunit: A2G06_07340; 3-isopropylmalate/(R)-2-methylmalate dehydratase small subunit: A2G06_07345. Then: (2R,3S)-3-Isopropylmalate <=> 2-Isopropylmaleate + H2O (R04001, EC 4.2.1.33). Catalysed by 3-isopropylmalate/(R)-2-methylmalate dehydratase large subunit: A2G06_07340; 3-isopropylmalate/(R)-2-methylmalate dehydratase small subunit: A2G06_07345.
Step 3: (2R,3S)-3-Isopropylmalate <=> 4-Methyl-2-oxopentanoate. Reaction R04426 then R01652.

dTDP-L-Rha biosynthesis, Glc-1P => dTDP-L-Rha (module M00793, partly present):
Step 1: D-Glucose 1-phosphate <=> dTDP-glucose. Reaction R02328.
Step 2: dTDP-glucose <=> dTDP-4-oxo-6-deoxy-D-glucose. dTDP-glucose <=> dTDP-4-oxo-6-deoxy-D-glucose + H2O (R06513, EC 4.2.1.46). Catalysed by dTDP-glucose 4,6-dehydratase: A2G06_05670.
Step 3: dTDP-4-oxo-6-deoxy-D-glucose <=> dTDP-4-dehydro-beta-L-rhamnose (R06514, EC 5.1.3.13). Catalysed by dTDP-4-dehydrorhamnose 3,5-epimerase: A2G06_14195.
Step 4: dTDP-4-dehydro-beta-L-rhamnose <=> dTDP-L-rhamnose. dTDP-L-rhamnose + NADP+ <=> dTDP-4-dehydro-beta-L-rhamnose + NADPH + H+ (R02777, EC 1.1.1.133). Catalysed by dTDP-4-dehydrorhamnose reductase: A2G06_05675.

Thiamine salvage pathway, HMP/HET => TMP (module M00899, partly present):
Step 1: 5-(2-Hydroxyethyl)-4-methylthiazole <=> 4-Methyl-5-(2-phosphooxyethyl)thiazole. Reaction R04448.
Step 2: New starting compound: 4-Amino-5-hydroxymethyl-2-methylpyrimidine <=> 4-Amino-2-methyl-5-(phosphooxymethyl)pyrimidine. ATP + 4-Amino-5-hydroxymethyl-2-methylpyrimidine <=> ADP + 4-Amino-2-methyl-5-(phosphooxymethyl)pyrimidine (R03471, EC 2.7.1.49). Catalysed by hydroxymethylpyrimidine kinase / phosphomethylpyrimidine kinase / thiamine-phosphate diphosphorylase: A2G06_03165.
Step 3: 4-Amino-2-methyl-5-(phosphooxymethyl)pyrimidine <=> 4-Amino-5-hydroxymethyl-2-methylpyrimidine diphosphate. ATP + 4-Amino-2-methyl-5-(phosphooxymethyl)pyrimidine <=> ADP + 4-Amino-5-hydroxymethyl-2-methylpyrimidine diphosphate (R04509, EC 2.7.4.7). Catalysed by hydroxymethylpyrimidine kinase / phosphomethylpyrimidine kinase / thiamine-phosphate diphosphorylase: A2G06_03165.
Step 4: 4-Amino-5-hydroxymethyl-2-methylpyrimidine diphosphate + 4-Methyl-5-(2-phosphooxyethyl)thiazole <=> Thiamin monophosphate. 4-Amino-5-hydroxymethyl-2-methylpyrimidine diphosphate + 4-Methyl-5-(2-phosphooxyethyl)thiazole <=> Diphosphate + Thiamin monophosphate (R03223, EC 2.5.1.3). Catalysed by thiamine-phosphate pyrophosphorylase: A2G06_03075; hydroxymethylpyrimidine kinase / phosphomethylpyrimidine kinase / thiamine-phosphate diphosphorylase: A2G06_03165.

Guanine ribonucleotide degradation, GMP => Urate (module M00959, partly present):
Step 1: GMP <=> Guanosine. GMP + H2O <=> Guanosine + Orthophosphate (R01227, EC 3.1.3.5). Catalysed by 5'-nucleotidase: A2G06_01165; 5'/3'-nucleotidase: A2G06_09370.
Step 2: Guanosine <=> Guanine. Guanosine + Orthophosphate <=> Guanine + alpha-D-Ribose 1-phosphate (R02147, EC 2.4.2.1). Catalysed by purine-nucleoside/S-methyl-5'-thioadenosine phosphorylase / adenosine deaminase: A2G06_16025; purine/pyrimidine-nucleoside phosphorylase: A2G06_10290.
Step 3: Guanine <=> Xanthine. Reaction R01676.
Step 4: Xanthine <=> Urate. Reaction R02103 or R02107.

GDP-DDmanHep biosynthesis, sedoheptulose-7P => GDP-DDmanHep (module M01028, partly present):
Step 1: Sedoheptulose 7-phosphate <=> D-glycero-alpha-D-manno-Heptose 7-phosphate (R09769, EC 5.3.1.28). Catalysed by D-sedoheptulose 7-phosphate isomerase: A2G06_06445.
Step 2: D-glycero-alpha-D-manno-Heptose 7-phosphate <=> D-glycero-alpha-D-manno-Heptose 1,7-bisphosphate. Reaction R09770.
Step 3: D-glycero-alpha-D-manno-Heptose 1,7-bisphosphate <=> D-glycero-alpha-D-manno-Heptose 1-phosphate. D-glycero-alpha-D-manno-Heptose 1,7-bisphosphate + H2O <=> D-glycero-alpha-D-manno-Heptose 1-phosphate + Orthophosphate (R09771, EC 3.1.3.83). Catalysed by D-glycero-D-manno-heptose 1,7-bisphosphate phosphatase: A2G06_06460.
Step 4: D-glycero-alpha-D-manno-Heptose 1-phosphate <=> GDP-D-glycero-alpha-D-manno-heptose. Reaction R09772.

UDP-GalNAcA biosynthesis, UDP-GlcNAc => UDP-GalNAcA (module M01036, partly present):
Step 1: UDP-N-acetyl-alpha-D-glucosamine <=> UDP-N-acetyl-2-amino-2-deoxy-D-glucuronate. UDP-N-acetyl-alpha-D-glucosamine + 2 NAD+ + H2O <=> UDP-N-acetyl-2-amino-2-deoxy-D-glucuronate + 2 NADH + 2 H+ (R00421, EC 1.1.1.136). Catalysed by UDP-N-acetyl-D-glucosamine/UDP-N-acetyl-D-galactosamine dehydrogenase: A2G06_07145.
Step 2: UDP-N-acetyl-2-amino-2-deoxy-D-glucuronate <=> UDP-N-acetyl-D-galactosaminuronic acid. Reaction R08706.
Step 3: From the substrate of step 1: UDP-N-acetyl-alpha-D-glucosamine <=> UDP-N-acetyl-D-galactosamine. Reaction R00418.
Step 4: UDP-N-acetyl-D-galactosamine <=> UDP-N-acetyl-D-galactosaminuronic acid. UDP-N-acetyl-D-galactosamine + 2 NAD+ + H2O <=> UDP-N-acetyl-D-galactosaminuronic acid + 2 NADH + 2 H+ (R06894, EC 1.1.1.-). Catalysed by UDP-N-acetyl-D-glucosamine/UDP-N-acetyl-D-galactosamine dehydrogenase: A2G06_07145.

Further reactions:
- Hexanoyl-CoA <=> trans-Hex-2-enoyl-CoA. Hexanoyl-CoA + FAD <=> trans-Hex-2-enoyl-CoA + FADH2 (R04751, EC 1.3.8.1). Catalysed by butyryl-CoA dehydrogenase: A2G06_13070.
- Butanoyl-CoA <=> Crotonoyl-CoA. Butanoyl-CoA + FAD <=> FADH2 + Crotonoyl-CoA (R01175, EC 1.3.8.1). Catalysed by butyryl-CoA dehydrogenase: A2G06_13070.
- Crotonoyl-CoA <=> (S)-3-Hydroxybutanoyl-CoA. (S)-3-Hydroxybutanoyl-CoA <=> Crotonoyl-CoA + H2O (R03026, EC 4.2.1.150). Catalysed by short-chain-enoyl-CoA hydratase: A2G06_13075.
- 3-Oxopropanoate <=> 3-Hydroxypropanoate. 3-Hydroxypropanoate + NADP+ <=> 3-Oxopropanoate + NADPH + H+ (R09289, EC 1.1.1.-). Catalysed by 3-hydroxy acid dehydrogenase / malonic semialdehyde reductase: A2G06_00750.
- Propenoyl-CoA <=> Propanoyl-CoA. Propanoyl-CoA + NADP+ <=> Propenoyl-CoA + NADPH + H+ (R00919, EC 1.3.1.-). Catalysed by acrylyl-CoA reductase (NADPH): A2G06_12855.
- (S)-Methylmalonyl-CoA <=> (R)-Methylmalonyl-CoA. (R)-Methylmalonyl-CoA <=> (S)-Methylmalonyl-CoA (R02765, EC 5.1.99.1). Catalysed by methylmalonyl-CoA/ethylmalonyl-CoA epimerase: A2G06_15450.
- (R)-Methylmalonyl-CoA <=> Succinyl-CoA (R00833, EC 5.4.99.2). Catalysed by methylmalonyl-CoA mutase, C-terminal domain: A2G06_09110.
- 2-Hydroxymuconate <=> gamma-Oxalocrotonate (R03966, EC 5.3.2.6). Catalysed by 4-oxalocrotonate tautomerase: A2G06_09160.
- 2-Hydroxy-5-methyl-cis,cis-muconate <=> 2-Oxo-5-methyl-cis-muconate (R05389, EC 5.3.2.6). Catalysed by 4-oxalocrotonate tautomerase: A2G06_09160.
- Pyruvate <=> Phosphoenolpyruvate. ATP + Pyruvate + H2O <=> AMP + Phosphoenolpyruvate + Orthophosphate (R00199, EC 2.7.9.2). Catalysed by pyruvate, water dikinase: A2G06_12750.
- (2S)-Ethylmalonyl-CoA <=> (2R)-Ethylmalonyl-CoA (R09979, EC 5.1.99.1). Catalysed by methylmalonyl-CoA/ethylmalonyl-CoA epimerase: A2G06_15450.
- D-Erythrose 4-phosphate + Glycerone phosphate <=> Sedoheptulose 1,7-bisphosphate. Sedoheptulose 1,7-bisphosphate <=> Glycerone phosphate + D-Erythrose 4-phosphate (R01829, EC 4.1.2.13). Catalysed by fructose-bisphosphate aldolase, class II: A2G06_10610, A2G06_10860.
- S-Adenosylmethioninamine <=> 5'-Methylthioadenosine. S-Adenosylmethioninamine + Putrescine <=> 5'-Methylthioadenosine + Spermidine (R01920, EC 2.5.1.16). Catalysed by spermidine synthase: A2G06_05085.
- 5'-Methylthioadenosine <=> 5-Methylthio-D-ribose. 5'-Methylthioadenosine + H2O <=> Adenine + 5-Methylthio-D-ribose (R01401, EC 3.2.2.9). Catalysed by adenosylhomocysteine nucleosidase: A2G06_07370.
- 5'-Methylthioadenosine <=> S-Methyl-5-thio-D-ribose 1-phosphate. 5'-Methylthioadenosine + Orthophosphate <=> Adenine + S-Methyl-5-thio-D-ribose 1-phosphate (R01402, EC 2.4.2.28). Catalysed by 5'-methylthioadenosine phosphorylase: A2G06_11235; purine-nucleoside/S-methyl-5'-thioadenosine phosphorylase / adenosine deaminase: A2G06_16025.
- S-Methyl-5-thio-D-ribose 1-phosphate <=> S-Methyl-5-thio-D-ribulose 1-phosphate (R04420, EC 5.3.1.23). Catalysed by methylthioribose-1-phosphate isomerase: A2G06_00370.
- Cobalt-sirohydrochlorin <=> Cobalt-factor III. Cobalt-sirohydrochlorin + S-Adenosyl-L-methionine <=> Cobalt-factor III + S-Adenosyl-L-homocysteine (R05808, EC 2.1.1.151). Catalysed by precorrin-2/cobalt-factor-2 C20-methyltransferase: A2G06_14090.
- Cobalt-precorrin 4 <=> Cobalt-precorrin 5A. Cobalt-precorrin 4 + S-Adenosyl-L-methionine <=> Cobalt-precorrin 5A + S-Adenosyl-L-homocysteine (R05810, EC 2.1.1.271). Catalysed by precorrin-4/cobalt-precorrin-4 C11-methyltransferase: cbiF (A2G06_14085).
- Cobalt-precorrin 5B <=> Cobalt-precorrin 6. Cobalt-precorrin 5B + S-Adenosyl-L-methionine <=> Cobalt-precorrin 6 + S-Adenosyl-L-homocysteine (R07773, EC 2.1.1.195). Catalysed by cobalt-precorrin-5B (C1)-methyltransferase: A2G06_14100.
- Cobalt-dihydro-precorrin 6 <=> Cobalt-precorrin 7. Cobalt-dihydro-precorrin 6 + S-Adenosyl-L-methionine <=> Cobalt-precorrin 7 + S-Adenosyl-L-homocysteine + CO2 (R07774, EC 2.1.1.196). Catalysed by precorrin-6B C5,15-methyltransferase / cobalt-precorrin-6B C5,C15-methyltransferase: A2G06_14095.
- Cobalt-precorrin 7 <=> Cobalt-precorrin 8. Cobalt-precorrin 7 + S-Adenosyl-L-methionine <=> Cobalt-precorrin 8 + S-Adenosyl-L-homocysteine (R07775, EC 2.1.1.289). Catalysed by precorrin-6B C5,15-methyltransferase / cobalt-precorrin-6B C5,C15-methyltransferase: A2G06_14095.
- Cobyrinate <=> Cob(II)yrinate a,c diamide. Cobyrinate + 2 L-Glutamine + 2 ATP + 2 H2O <=> Cob(II)yrinate a,c diamide + 2 L-Glutamate + 2 ADP + 2 Orthophosphate (R05815, EC 6.3.5.11). Catalysed by cobyrinic acid a,c-diamide synthase: A2G06_14145.
- trans-Anhydromevalonate 5-phosphate <=> Isopentenyl phosphate. trans-Anhydromevalonate 5-phosphate <=> Isopentenyl phosphate + CO2 (R12895, EC 4.1.1.126). Catalysed by flavin prenyltransferase: A2G06_02040.
- Precorrin 2 <=> Precorrin 3A. S-Adenosyl-L-methionine + Precorrin 2 <=> S-Adenosyl-L-homocysteine + Precorrin 3A + H+ (R03948, EC 2.1.1.130). Catalysed by precorrin-2/cobalt-factor-2 C20-methyltransferase: A2G06_14090.
- Precorrin 4 <=> Precorrin 5. S-Adenosyl-L-methionine + Precorrin 4 <=> S-Adenosyl-L-homocysteine + Precorrin 5 (R05181, EC 2.1.1.133). Catalysed by precorrin-4/cobalt-precorrin-4 C11-methyltransferase: cbiF.
- Precorrin 6Y <=> Precorrin 8X. 2 S-Adenosyl-L-methionine + Precorrin 6Y <=> 2 S-Adenosyl-L-homocysteine + Precorrin 8X + CO2 (R05149, EC 2.1.1.132). Catalysed by precorrin-6B C5,15-methyltransferase / cobalt-precorrin-6B C5,C15-methyltransferase: A2G06_14095.
- Hydrogenobyrinate <=> Hydrogenobyrinate a,c diamide. Hydrogenobyrinate + 2 L-Glutamine + 2 ATP + 2 H2O <=> Hydrogenobyrinate a,c diamide + 2 Orthophosphate + 2 L-Glutamate + 2 ADP (R05224, EC 6.3.5.9). Catalysed by cobyrinic acid a,c-diamide synthase: A2G06_14145.
- Hydrogenobyrinate a,c diamide <=> Cob(II)yrinate a,c diamide. Hydrogenobyrinate a,c diamide + Cobalt ion + ATP + H2O <=> Cob(II)yrinate a,c diamide + Orthophosphate + ADP + H+ (R05227, EC 6.6.1.2). Catalysed by cobaltochelatase CobS: A2G06_16970.
- alpha-D-Glucose 6-phosphate <=> beta-D-Glucose 6-phosphate (R02739, EC 5.3.1.9). Catalysed by glucose-6-phosphate isomerase: pgi.
- 2-Phosphoglycolate <=> Glycolate. 2-Phosphoglycolate + H2O <=> Glycolate + Orthophosphate (R01334, EC 3.1.3.18). Catalysed by phosphoglycolate phosphatase: A2G06_06335, A2G06_06535.
- Glycolate + Oxygen <=> Glyoxylate + Hydrogen peroxide (R00475, EC 1.1.3.15). Catalysed by glycolate dehydrogenase FAD-linked subunit: A2G06_15415; glycolate dehydrogenase iron-sulfur subunit: A2G06_15420.
- Uridine <=> alpha-D-Ribose 1-phosphate. Uridine + Orthophosphate <=> Uracil + alpha-D-Ribose 1-phosphate (R01876, EC 2.4.2.2, 2.4.2.3). Catalysed by uridine phosphorylase: A2G06_08715; purine/pyrimidine-nucleoside phosphorylase: A2G06_10290.
- 2,5-Diamino-6-(5-phospho-D-ribosylamino)pyrimidin-4(3H)-one <=> 5-Amino-6-(5'-phosphoribosylamino)uracil. 2,5-Diamino-6-(5-phospho-D-ribosylamino)pyrimidin-4(3H)-one + H2O <=> 5-Amino-6-(5'-phosphoribosylamino)uracil + Ammonia (R03459, EC 3.5.4.26). Catalysed by diaminohydroxyphosphoribosylaminopyrimidine deaminase / 5-amino-6-(5-phosphoribosylamino)uracil reductase: A2G06_08600.
- 5-Amino-6-(5'-phosphoribosylamino)uracil <=> 5-Amino-6-(5'-phospho-D-ribitylamino)uracil. 5-Amino-6-(5'-phospho-D-ribitylamino)uracil + NADP+ <=> 5-Amino-6-(5'-phosphoribosylamino)uracil + NADPH + H+ (R03458, EC 1.1.1.193). Catalysed by diaminohydroxyphosphoribosylaminopyrimidine deaminase / 5-amino-6-(5-phosphoribosylamino)uracil reductase: A2G06_08600.
- 6,7-Dimethyl-8-(D-ribityl)lumazine <=> Riboflavin. 2 6,7-Dimethyl-8-(D-ribityl)lumazine <=> Riboflavin + 5-Amino-6-(1-D-ribitylamino)uracil (R00066, EC 2.5.1.9). Catalysed by riboflavin synthase: A2G06_08595.
- Riboflavin <=> FMN. ATP + Riboflavin <=> ADP + FMN (R00549, EC 2.7.1.26). Catalysed by riboflavin kinase / FMN adenylyltransferase: A2G06_09555.
- FMN <=> FAD. ATP + FMN <=> Diphosphate + FAD (R00161, EC 2.7.7.2). Catalysed by riboflavin kinase / FMN adenylyltransferase: A2G06_09555.
- 1-Deoxy-D-xylulose 5-phosphate + Iminoglycine + Thiocarboxy-[sulfur-carrier protein] <=> 2-[(2R,5Z)-2-Carboxy-4-methylthiazol-5(2H)-ylidene]ethyl phosphate. 1-Deoxy-D-xylulose 5-phosphate + Iminoglycine + Thiocarboxy-[sulfur-carrier protein] <=> 2-[(2R,5Z)-2-Carboxy-4-methylthiazol-5(2H)-ylidene]ethyl phosphate + Sulfur-carrier protein + 2 H2O (R10247, EC 2.8.1.10). Catalysed by thiazole synthase: A2G06_03080.
- 4-Amino-5-hydroxymethyl-2-methylpyrimidine diphosphate + 2-(2-Carboxy-4-methylthiazol-5-yl)ethyl phosphate <=> Thiamin monophosphate. 4-Amino-5-hydroxymethyl-2-methylpyrimidine diphosphate + 2-(2-Carboxy-4-methylthiazol-5-yl)ethyl phosphate <=> Thiamin monophosphate + Diphosphate + CO2 (R10712, EC 2.5.1.3). Catalysed by thiamine-phosphate pyrophosphorylase: A2G06_03075; hydroxymethylpyrimidine kinase / phosphomethylpyrimidine kinase / thiamine-phosphate diphosphorylase: A2G06_03165.
- Demethylmenaquinol <=> Menaquinol. Demethylmenaquinol + S-Adenosyl-L-methionine <=> Menaquinol + S-Adenosyl-L-homocysteine (R09736, EC 2.1.1.163). Catalysed by demethylmenaquinone methyltransferase / 2-methoxy-6-polyprenyl-1,4-benzoquinol methylase: A2G06_12320.
